Lactobacillus salivarius strain JCM 1045 (Tjmoutinho/Lactobacillus): alpha-Linolenic acid metabolism
Organism: Ligilactobacillus salivarius
3 reactions and 1 gene.
The model file names no subsystems; reactions are grouped by the subsystem or pathway that their identifiers have in BiGG, VMH, KEGG or MetaCyc, so a group may be only a fragment of its pathway.

- NAD + 3-Hydroxy-OPC8-CoA ⇌ NADH + H+ + 3-Oxo-OPC8-CoA in the cytosol. rxn07680 (EC 1.1.1.211, 1.1.1.35), encoded by 1624__SBML_DOT4SBML_DOT__peg_._1738.
- NAD + 3-Hydroxy-OPC4-CoA ⇌ NADH + H+ + 3-Oxo-OPC4-CoA in the cytosol. rxn07688 (EC 1.1.1.211, 1.1.1.35), encoded by 1624__SBML_DOT4SBML_DOT__peg_._1738.
- NAD + 3-Hydroxy-OPC6-CoA ⇌ NADH + H+ + 3-Oxo-OPC6-CoA in the cytosol. rxn07684 (EC 1.1.1.211, 1.1.1.35), encoded by 1624__SBML_DOT4SBML_DOT__peg_._1738.